AGORA 1.03 Providencia rustigianii DSM 4541: Reactions with no subsystem
Organism: Providencia rustigianii DSM 4541
21 reactions and 125 genes.

reaction | equation | compartment | EC | gene rule | PMID
ATP synthase (four protons for one ATP) | ADP [cytosol] + 4 H+ [extracellular space] + phosphate [cytosol] -> ATP [cytosol] + H2O [cytosol] + 3 H+ [cytosol] | several | - | (500637.6.peg.113 and 500637.6.peg.114 and 500637.6.peg.115 and 500637.6.peg.116 and 500637.6.peg.117 and 500637.6.peg.118 and 500637.6.peg.119 and 500637.6.peg.120 and 500637.6.peg.121) or (500637.6.peg.6961 and 500637.6.peg.6962 and 500637.6.peg.6963 and 500637.6.peg.6964 and 500637.6.peg.6965 and 500637.6.peg.6966 and 500637.6.peg.6967 and 500637.6.peg.6968 and 500637.6.peg.6969) | -
cytochrome oxidase bd (ubiquinol-8: 2 protons) | 2 H+ [cytosol] + 0.5 O2 [cytosol] + Ubiquinol-8 [cytosol] -> H2O [cytosol] + 2 H+ [extracellular space] + Ubiquinone-8 [cytosol] | several | - | 500637.6.peg.2673 or (500637.6.peg.2681 and 500637.6.peg.2682) or (500637.6.peg.3400 and 500637.6.peg.3401) or (500637.6.peg.3400 and 500637.6.peg.3401 and 500637.6.peg.341 and 500637.6.peg.342 and 500637.6.peg.4357 and 500637.6.peg.4358 and 500637.6.peg.6748) or (500637.6.peg.451 and 500637.6.peg.452 and 500637.6.peg.453 and 500637.6.peg.454 and 500637.6.peg.4552 and 500637.6.peg.4553) or 500637.6.peg.4561 or (500637.6.peg.6637 and 500637.6.peg.6638 and 500637.6.peg.6639 and 500637.6.peg.6640) | -
formate dehydrogenase (quinone-8: 2 protons) | Formate [cytosol] + 3 H+ [cytosol] + Ubiquinone-8 [cytosol] -> CO2 [cytosol] + 2 H+ [extracellular space] + Ubiquinol-8 [cytosol] | several | 1.2.2.1 | (500637.6.peg.3482 and 500637.6.peg.3483 and 500637.6.peg.3484) or (500637.6.peg.4276 and 500637.6.peg.4277 and 500637.6.peg.4278) or 500637.6.peg.4710 or (500637.6.peg.69 and 500637.6.peg.7011 and 500637.6.peg.7012 and 500637.6.peg.7013 and 500637.6.peg.71) or 500637.6.peg.70 or 500637.6.peg.722 | -
Ferricytochrome-c:Fe2+ oxidoreductase | Fe2+ + Ferricytochrome c -> Fe3+ + Ferrocytochrome C | cytosol | - | - | -
biomass525 | 0.0078094 acyl carrier protein + 0.092476 Peptidoglycan polymer (n subunits) + 0.50006 L-alanine + 0.0078094 S-Adenosyl-L-methionine + 0.28827 L-argininium(1+) + 0.23468 L-asparagine + 0.23468 L-aspartate(1-) + 40.1701 ATP + 0.0078094 calcium(2+) + 0.0078094 Chloride + 0.0078094 CoA + 0.0078094 Co2+ + 0.12988 CTP + 0.0078094 Cu2+ + 0.08898 L-cysteine + 0.011747 dATP + 0.011747 dCTP + 0.011747 dGTP + DNA replication + 0.011747 dTTP + 0.0078094 FAD + 0.0078094 Fe2+ + 0.0078094 Fe3+ + 0.25601 L-glutamine + 0.25601 L-glutamate(1-) + 0.5958 Glycine + 0.2091 GTP + 34.7965 H2O + 0.092623 L-histidine + 0.28255 L-isoleucine + 0.0078094 potassium + 0.43866 L-leucine + 0.33355 L-lysinium(1+) + 0.14934 L-methionine + 0.0078094 magnesium + 0.0078094 Mn2+ + 0.0078094 NAD+ + 0.0078094 NADP+ + 0.18056 L-phenylalanine + 0.21543 L-proline + Protein biosynthesis + 0.0078094 Pyridoxal 5-phosphate + 0.0078094 Riboflavin + RNA transcription + 0.2097 L-serine + 0.0078094 sulfate + 0.24665 L-threonine + 0.055157 L-tryptophan + 0.13425 L-tyrosine + 0.092476 Undecaprenyl diphosphate + 0.14027 UTP + 0.4116 L-valine + 0.0078094 Zinc -> 0.092476 Peptidoglycan polymer (n-1 subunits) + 40 ADP + 0.0078094 apoprotein + Produced biomass + 40 H+ + 39.9922 phosphate + 0.6024 Diphosphate | cytosol | - | - | -
Cytochrome c nitrite reductase | 6 Ferricytochrome c + 2 H2O + Ammonium <-> 6 Ferrocytochrome C + 8 H+ + Nitrite | cytosol | - | 500637.6.peg.2074 or 500637.6.peg.6292 | -
ferredoxin oxidoreductase | Reduced ferredoxin + NADP+ <-> Oxidized ferredoxin + H+ + NADPH | cytosol | - | 500637.6.peg.498 and 500637.6.peg.7171 | -
hydrogenase (ubiquinone-8: 2 protons) | Hydrogen [cytosol] + 2 H+ [cytosol] + Ubiquinone-8 [cytosol] -> 2 H+ [extracellular space] + Ubiquinol-8 [cytosol] | several | - | 500637.6.peg.2681 or 500637.6.peg.4553 or (500637.6.peg.4717 and 500637.6.peg.4718 and 500637.6.peg.4719) or 500637.6.peg.4718 or 500637.6.peg.4718 or 500637.6.peg.4724 or (500637.6.peg.5381 and 500637.6.peg.5384) or 500637.6.peg.708 or (500637.6.peg.713 and 500637.6.peg.714 and 500637.6.peg.715) or 500637.6.peg.714 or 500637.6.peg.714 or (500637.6.peg.968 and 500637.6.peg.971) | -
NADH dehydrogenase (ubiquinone-8 ) | H+ + NADH + Ubiquinone-8 -> NAD+ + Ubiquinol-8 | cytosol | - | 500637.6.peg.1832 or 500637.6.peg.5716 | -
NADH dehydrogenase (ubiquinone-8 & 3.5 protons) | 4.5 H+ [cytosol] + NADH [cytosol] + Ubiquinone-8 [cytosol] -> 3.5 H+ [extracellular space] + NAD+ [cytosol] + Ubiquinol-8 [cytosol] | several | 1.6.5.3 | (500637.6.peg.1690 and 500637.6.peg.1691 and 500637.6.peg.1692 and 500637.6.peg.1693 and 500637.6.peg.1694 and 500637.6.peg.1695 and 500637.6.peg.1697 and 500637.6.peg.1700) or (500637.6.peg.1696 and 500637.6.peg.1698 and 500637.6.peg.1699 and 500637.6.peg.1701 and 500637.6.peg.1702) or (500637.6.peg.5832 and 500637.6.peg.5833 and 500637.6.peg.5835 and 500637.6.peg.5836 and 500637.6.peg.5838) or (500637.6.peg.5834 and 500637.6.peg.5837 and 500637.6.peg.5839 and 500637.6.peg.5840 and 500637.6.peg.5841 and 500637.6.peg.5842 and 500637.6.peg.5843 and 500637.6.peg.5844) | -
cytochrome oxidase bd (menaquinol-8: 2 protons) | 2 H+ [cytosol] + Menaquinol 8 [cytosol] + 0.5 O2 [cytosol] -> H2O [cytosol] + 2 H+ [extracellular space] + Menaquinone 8 [cytosol] | several | - | 500637.6.peg.2673 or (500637.6.peg.2681 and 500637.6.peg.2682) or (500637.6.peg.451 and 500637.6.peg.452 and 500637.6.peg.453 and 500637.6.peg.454 and 500637.6.peg.4552 and 500637.6.peg.4553) or 500637.6.peg.4561 or (500637.6.peg.6637 and 500637.6.peg.6638 and 500637.6.peg.6639 and 500637.6.peg.6640) | -
Hydrogenase (menaquinone8: 2 protons) | Hydrogen [cytosol] + 2 H+ [cytosol] + Menaquinone 8 [cytosol] -> 2 H+ [extracellular space] + Menaquinol 8 [cytosol] | several | - | (500637.6.peg.5381 and 500637.6.peg.5384) or (500637.6.peg.968 and 500637.6.peg.971) | -
Dimethyl sulfoxide reductase (Menaquinol 8) | Dimethyl sulfoxide + Menaquinol 8 -> Dimethyl sulfide + H2O + Menaquinone 8 | cytosol | - | (500637.6.peg.1182 and 500637.6.peg.1183 and 500637.6.peg.1184) or (500637.6.peg.1735 and 500637.6.peg.1736 and 500637.6.peg.1737 and 500637.6.peg.1738) or (500637.6.peg.1805 and 500637.6.peg.1806 and 500637.6.peg.1807) or (500637.6.peg.5175 and 500637.6.peg.5176 and 500637.6.peg.5177) or (500637.6.peg.5741 and 500637.6.peg.5742 and 500637.6.peg.5743) or (500637.6.peg.5796 and 500637.6.peg.5797 and 500637.6.peg.5798 and 500637.6.peg.5799) | -
NADH dehydrogenase (menaquinone-8 & 0 protons) | H+ + Menaquinone 8 + NADH -> Menaquinol 8 + NAD+ | cytosol | - | 500637.6.peg.1832 or 500637.6.peg.5716 | -
Trimethylamine N-oxide reductase (menaquinol 8) | H+ + Menaquinol 8 + Trimethylamine N-oxide -> H2O + Menaquinone 8 + trimethylamine | cytosol | - | (500637.6.peg.1182 and 500637.6.peg.1183 and 500637.6.peg.1184) or (500637.6.peg.1735 and 500637.6.peg.1736 and 500637.6.peg.1737 and 500637.6.peg.1738) or (500637.6.peg.1805 and 500637.6.peg.1806 and 500637.6.peg.1807) or (500637.6.peg.5175 and 500637.6.peg.5176 and 500637.6.peg.5177) or (500637.6.peg.5741 and 500637.6.peg.5742 and 500637.6.peg.5743) or (500637.6.peg.5796 and 500637.6.peg.5797 and 500637.6.peg.5798 and 500637.6.peg.5799) | -
Trimethylamine N-oxide reductase menaquinol 8 (extracellular) | H+ [extracellular space] + Menaquinol 8 [cytosol] + Trimethylamine N-oxide [extracellular space] <-> H2O [extracellular space] + Menaquinone 8 [cytosol] + trimethylamine [extracellular space] | several | - | (PROVRUST_01290 and PROVRUST_01291 and PROVRUST_01292 and PROVRUST_01293) or (PROVRUST_02391 and PROVRUST_02390 and PROVRUST_02389 and PROVRUST_02388) | -
Trimethylamine N-oxide reductase demethylmenaquinol 8 (extracellular) | 2-Demethylmenaquinol 8 [cytosol] + H+ [extracellular space] + Trimethylamine N-oxide [extracellular space] <-> 2-Demethylmenaquinone 8 [cytosol] + H2O [extracellular space] + trimethylamine [extracellular space] | several | - | (PROVRUST_01290 and PROVRUST_01291 and PROVRUST_01292 and PROVRUST_01293) or (PROVRUST_02391 and PROVRUST_02390 and PROVRUST_02389 and PROVRUST_02388) | -
Hydrogenase (Demethylmenaquinone-8: 2 protons) | 2-Demethylmenaquinone 8 + Hydrogen -> 2-Demethylmenaquinol 8 | cytosol | 1.18.99.1 | (500637.6.peg.5381 and 500637.6.peg.5384) or (500637.6.peg.968 and 500637.6.peg.971) | -
Dimethyl sulfoxide reductase (Demethylmenaquinol 8) | 2-Demethylmenaquinol 8 + Dimethyl sulfoxide -> 2-Demethylmenaquinone 8 + Dimethyl sulfide + H2O | cytosol | - | (500637.6.peg.1182 and 500637.6.peg.1183 and 500637.6.peg.1184) or (500637.6.peg.1735 and 500637.6.peg.1736 and 500637.6.peg.1737 and 500637.6.peg.1738) or (500637.6.peg.1805 and 500637.6.peg.1806 and 500637.6.peg.1807) or (500637.6.peg.5175 and 500637.6.peg.5176 and 500637.6.peg.5177) or (500637.6.peg.5741 and 500637.6.peg.5742 and 500637.6.peg.5743) or (500637.6.peg.5796 and 500637.6.peg.5797 and 500637.6.peg.5798 and 500637.6.peg.5799) | -
NADH dehydrogenase (demethylmenaquinone-8 & 0 protons) | 2-Demethylmenaquinone 8 + H+ + NADH -> 2-Demethylmenaquinol 8 + NAD+ | cytosol | - | 500637.6.peg.1832 or 500637.6.peg.5716 | -
Trimethylamine N-oxide reductase (demethylmenaquinol 8) | 2-Demethylmenaquinol 8 + H+ + Trimethylamine N-oxide -> 2-Demethylmenaquinone 8 + H2O + trimethylamine | cytosol | - | (500637.6.peg.1182 and 500637.6.peg.1183 and 500637.6.peg.1184) or (500637.6.peg.1735 and 500637.6.peg.1736 and 500637.6.peg.1737 and 500637.6.peg.1738) or (500637.6.peg.1805 and 500637.6.peg.1806 and 500637.6.peg.1807) or (500637.6.peg.5175 and 500637.6.peg.5176 and 500637.6.peg.5177) or (500637.6.peg.5741 and 500637.6.peg.5742 and 500637.6.peg.5743) or (500637.6.peg.5796 and 500637.6.peg.5797 and 500637.6.peg.5798 and 500637.6.peg.5799) | -

Genes: 500637.6.peg.113, 500637.6.peg.114, 500637.6.peg.115, 500637.6.peg.116, 500637.6.peg.117, 500637.6.peg.118, 500637.6.peg.119, 500637.6.peg.120, 500637.6.peg.121, 500637.6.peg.6961, 500637.6.peg.6962, 500637.6.peg.6963, 500637.6.peg.6964, 500637.6.peg.6965, 500637.6.peg.6966, 500637.6.peg.6967, 500637.6.peg.6968, 500637.6.peg.6969, 500637.6.peg.2673, 500637.6.peg.2681, 500637.6.peg.2682, 500637.6.peg.3400, 500637.6.peg.3401, 500637.6.peg.341, 500637.6.peg.342, 500637.6.peg.4357, 500637.6.peg.4358, 500637.6.peg.6748, 500637.6.peg.451, 500637.6.peg.452, 500637.6.peg.453, 500637.6.peg.454, 500637.6.peg.4552, 500637.6.peg.4553, 500637.6.peg.4561, 500637.6.peg.6637, 500637.6.peg.6638, 500637.6.peg.6639, 500637.6.peg.6640, 500637.6.peg.1182, 500637.6.peg.1183, 500637.6.peg.1184, 500637.6.peg.1735, 500637.6.peg.1736, 500637.6.peg.1737, 500637.6.peg.1738, 500637.6.peg.1805, 500637.6.peg.1806, 500637.6.peg.1807, 500637.6.peg.5175, 500637.6.peg.5176, 500637.6.peg.5177, 500637.6.peg.5741, 500637.6.peg.5742, 500637.6.peg.5743, 500637.6.peg.5796, 500637.6.peg.5797, 500637.6.peg.5798, 500637.6.peg.5799, 500637.6.peg.3482, 500637.6.peg.3483, 500637.6.peg.3484, 500637.6.peg.4276, 500637.6.peg.4277, 500637.6.peg.4278, 500637.6.peg.4710, 500637.6.peg.69, 500637.6.peg.7011, 500637.6.peg.7012, 500637.6.peg.7013, 500637.6.peg.71, 500637.6.peg.70, 500637.6.peg.722, 500637.6.peg.498, 500637.6.peg.7171, 500637.6.peg.4717, 500637.6.peg.4718, 500637.6.peg.4719, 500637.6.peg.4724, 500637.6.peg.5381, 500637.6.peg.5384, 500637.6.peg.708, 500637.6.peg.713, 500637.6.peg.714, 500637.6.peg.715, 500637.6.peg.968, 500637.6.peg.971, 500637.6.peg.1832, 500637.6.peg.5716, 500637.6.peg.1690, 500637.6.peg.1691, 500637.6.peg.1692, 500637.6.peg.1693, 500637.6.peg.1694, 500637.6.peg.1695, 500637.6.peg.1697, 500637.6.peg.1700, 500637.6.peg.1696, 500637.6.peg.1698, 500637.6.peg.1699, 500637.6.peg.1701, 500637.6.peg.1702, 500637.6.peg.5832, 500637.6.peg.5833, 500637.6.peg.5835, 500637.6.peg.5836, 500637.6.peg.5838, 500637.6.peg.5834, 500637.6.peg.5837, 500637.6.peg.5839, 500637.6.peg.5840, 500637.6.peg.5841, 500637.6.peg.5842, 500637.6.peg.5843, 500637.6.peg.5844, 500637.6.peg.2074, 500637.6.peg.6292, PROVRUST_01290, PROVRUST_01291, PROVRUST_01292, PROVRUST_01293, PROVRUST_02391, PROVRUST_02390, PROVRUST_02389, PROVRUST_02388